Membrane Lipid Metabolism in an organism or community that the file does not name
Subsystem of ModelinRefCondition_sqdg183_6_9_12_c (bgoli/cbmpy-dev), a genome-scale metabolic model of an organism or community that the file does not name. It holds 3 reactions.
The model file names no subsystems; reactions are grouped by the subsystem or pathway that their identifiers have in BiGG, VMH, KEGG or MetaCyc, so a group may be only a fragment of its pathway.

1. beta-ketoacyl-ACP synthase, EC 2.3.1.-, 2.3.1.179, 2.3.1.180
   H+ + Malonyl-[acyl-carrier protein] + Acetyl-ACP => CO2 + Acetoacetyl-ACP + acyl carrier protein  (cytosol)

2. Malonyl-CoA-ACP transacylase, EC 2.3.1.-, 2.3.1.0, 2.3.1.39
   acyl carrier protein + Malonyl-CoA <=> Malonyl-[acyl-carrier protein] + CoA  (cytosol)

3. beta-ketoacyl-ACP synthase (2), EC 2.3.1.180
   H+ + Malonyl-[acyl-carrier protein] + Acetyl-CoA => CO2 + Acetoacetyl-ACP + CoA  (cytosol)